Pyruvate metabolism in Blautia hydrogenotrophica DSM 10507
Subsystem of Blautia hydrogenotrophica DSM 10507 (cgj-tang/MAMBO_MCMC_run), a genome-scale metabolic model of Blautia hydrogenotrophica DSM 10507. It holds 12 reactions and 25 genes.
The model file names no subsystems; reactions are grouped by the subsystem or pathway that their identifiers have in BiGG, VMH, KEGG or MetaCyc, so a group may be only a fragment of its pathway.

1. aldehyde dehydrogenase (aminoacetaldehyde, nad[c]) (AACGLYDH), EC 1.2.1.3
   Aminoacetaldehyde + Water + Nicotinamide adenine dinucleotide ⇌ Glycine + 2 proton + Nicotinamide adenine dinucleotide - reduced  (cytosol)
   Genes: 0000000.0.peg.2040 or 0000000.0.peg.2918

2. acetate kinase (ACKr), EC 2.7.2.1
   acetate + ATP ⇌ Acetyl phosphate + ADP  (cytosol)
   Genes: 0000000.0.peg.779

3. phosphotransacetylase (PTAr), EC 2.3.1.8
   Acetyl-CoA + hydrogenphosphate ⇌ Acetyl phosphate + Coenzyme A  (cytosol)
   Genes: 0000000.0.peg.778

4. alcohol dehydrogenase (ethanol) (ALCD2x), EC 1.1.1.1
   ethanol + Nicotinamide adenine dinucleotide ⇌ acetaldehyde + proton + Nicotinamide adenine dinucleotide - reduced  (cytosol)
   Genes: 0000000.0.peg.1321 or 0000000.0.peg.1447 or 0000000.0.peg.17 or 0000000.0.peg.1716 or 0000000.0.peg.1880 or 0000000.0.peg.1952 or 0000000.0.peg.2099 or 0000000.0.peg.3090

5. acetaldehyde dehydrogenase (acetylating) (ACALD), EC 1.2.1.10
   acetaldehyde + Coenzyme A + Nicotinamide adenine dinucleotide ⇌ Acetyl-CoA + proton + Nicotinamide adenine dinucleotide - reduced  (cytosol)
   Genes: 0000000.0.peg.1447

6. Acetyl-CoA:carbon-dioxide ligase (ADP-forming) (ACCOACL), EC 6.4.1.2
   Acetyl-CoA + Carboxybiotin-carboxyl-carrier protein → Holocarboxylase (biotin covalent bound to Lys residue of apoC) + Malonyl-CoA  (cytosol)
   Genes: (0000000.0.peg.1542 and 0000000.0.peg.306) or 0000000.0.peg.306

7. Pyruvate-flavodoxin oxidoreductase (EC 1.2.7.-) (POR4), EC 1.2.7.1
   Acetyl-CoA + carbon dioxide + Reduced ferredoxin ⇌ Coenzyme A + Oxidized ferredoxin + proton + pyruvate  (cytosol)
   Genes: 0000000.0.peg.549 or (0000000.0.peg.878 and 0000000.0.peg.879)

8. D-lactate dehydrogenase (LDH_D), EC 1.1.1.28
   (R)-lactate + Nicotinamide adenine dinucleotide ⇌ proton + Nicotinamide adenine dinucleotide - reduced + pyruvate  (cytosol)
   Genes: 0000000.0.peg.3316

9. L-Lactate dehydrogenase, reversible (L_LACDr), EC 1.1.2.3
   2 Ferricytochrome c + (S)-lactate ⇌ 2 Ferrocytochrome C + 2 proton + pyruvate  (cytosol)
   Genes: 0000000.0.peg.2411

10. pyruvate formate lyase (PFL), EC 2.3.1.54
   Coenzyme A + pyruvate → Acetyl-CoA + Formate  (cytosol)
   Genes: (0000000.0.peg.2461 and 0000000.0.peg.2463) or (0000000.0.peg.3271 and 0000000.0.peg.3273)

11. D-Lactate dehydrogenase irreversible (D_LACD), EC 1.1.2.4, 1.1.2.5
   2 Ferricytochrome c + (R)-lactate → 2 Ferrocytochrome C + 2 proton + pyruvate  (cytosol)
   Genes: 0000000.0.peg.3316

12. oxaloacetate decarboxylase (OAADC), EC 1.1.1.38, 1.1.1.40, 4.1.1.3
   proton + Oxaloacetate → carbon dioxide + pyruvate  (cytosol)
   Genes: 0000000.0.peg.302 and 0000000.0.peg.303

Genes: 0000000.0.peg.2040, 0000000.0.peg.2918, 0000000.0.peg.1447, 0000000.0.peg.1542, 0000000.0.peg.306, 0000000.0.peg.779, 0000000.0.peg.1321, 0000000.0.peg.17, 0000000.0.peg.1716, 0000000.0.peg.1880, 0000000.0.peg.1952, 0000000.0.peg.2099, 0000000.0.peg.3090, 0000000.0.peg.3316, 0000000.0.peg.2411, 0000000.0.peg.302, 0000000.0.peg.303, 0000000.0.peg.2461, 0000000.0.peg.2463, 0000000.0.peg.3271, 0000000.0.peg.3273, 0000000.0.peg.549, 0000000.0.peg.878, 0000000.0.peg.879, 0000000.0.peg.778